One subsystem of AGORA2 Klebsiella pneumoniae subsp pneumoniae Ecl8, a genome-scale metabolic model of Klebsiella pneumoniae subsp pneumoniae Ecl8, version 2.01: 200 reactions and 89 genes (part 1 of 2).
Reactions are grouped by the subsystem they have in other AGORA2 strains.

1. 2-Acyl-1-(1-alkenyl)-sn-glycero-3-phosphate hydrolase
   2-Acyl-1-(1-Alkenyl)-Sn-Glycero-3-Phosphate + H2O ⇌ 1-Alkenyl-2-acylglycerol + 2 H+ + phosphate  (cytoplasm)
   Genes: WP_002911505.1

2. CDPcholine:1-alkenyl-2-acylglycerol cholinephosphotransferase
   1-Alkenyl-2-acylglycerol + CDPcholine ⇌ Choline plasmalogen + CMP + H+  (cytoplasm)
   Genes: WP_004180482.1

3. 1-Alkyl-2-acylglycerol: choline phosphotransferase
   1-alkyl 2-acylglycerol + CDPcholine ⇌ 1-alkyl 2-acylglycerol 3-phosphocholine + CMP + H2O + H+  (cytoplasm)
   Genes: WP_029884310.1

4. Acetyl-CoA:1-alkyl-sn-glycero-3-phosphate 2-O-acetyltransferase
   1-alkyl-sn-glycerol 3-phosphate(1-) + Acetyl-CoA + H+ ⇌ 2-Acetyl-1-alkyl-sn-glycero-3-phosphate + CoA  (cytoplasm)
   Genes: BN373_RS14415 or BN373_RS15430 or WP_004179410.1 or WP_004224533.1

5. 14-methyl-hexa-decanoyl-ACP[acyl-carrier-protein] transferase, EC 2.3.1.180
   14-methyl-hexa-decanoyl-ACP + CoA ⇌ acyl carrier protein + fa12coa,Anteiso-C17:0 CoA Anteisoheptadecanoyl-CoA  (cytoplasm)
   Genes: WP_004224087.1 or BN373_RS14105 or BN373_RS16120

6. 2-methylbutanoyl-CoA[acyl-carrier-protein] transferase, EC 2.3.1.180
   2-methylbutanoyl-CoA(4-) + acyl carrier protein ⇌ 2-methylbutanoyl-ACP,2-methylbutyryl-ACP + CoA  (cytoplasm)
   Genes: BN373_RS16120 or BN373_RS14105 or WP_004224087.1

7. 12-methyl-tetra-decanoyl-ACP[acyl-carrier-protein] transferase, EC 2.3.1.180
   12-methyl-tetra-decanoyl-ACP + CoA ⇌ acyl carrier protein + fa4coa,Anteiso-C15:0 CoA Anteisopentadecanoyl-CoA  (cytoplasm)
   Genes: BN373_RS16120 or WP_004224087.1 or BN373_RS14105

8. 2-methylpropionyl-CoA[acyl-carrier-protein] transferase, EC 2.3.1.180
   acyl carrier protein + isobutyryl-CoA(4-) ⇌ 2-methylpropionyl-ACP,isobutyryl-ACP + CoA  (cytoplasm)
   Genes: BN373_RS16120 or BN373_RS14105 or WP_004224087.1

9. 14-methyl-pentadecanoyl-ACP[acyl-carrier-protein] transferase, EC 2.3.1.180
   14-methyl-pentadecanoyl-ACP + CoA ⇌ acyl carrier protein + fa6coa,Iso-C16:0 CoA Isohexadecanoyl-CoA  (cytoplasm)
   Genes: BN373_RS16120 or BN373_RS14105 or WP_004224087.1

10. 15-methyl-hexa-decanoyl-ACP[acyl-carrier-protein] transferase, EC 2.3.1.180
   15-methyl-hexa-decanoyl-ACP + CoA ⇌ acyl carrier protein + fa11coa, Iso-C17:0 CoA Isoheptadecanoyl-CoA  (cytoplasm)
   Genes: BN373_RS16120 or BN373_RS14105 or WP_004224087.1

11. 13-methyl-tetra-decanoyl-ACP[acyl-carrier-protein] transferase, EC 2.3.1.180
   13-methyl-tetra-decanoyl-ACP + CoA ⇌ acyl carrier protein + fa3coa,Iso-C15:0 CoA Isopentadecanoyl-CoA  (cytoplasm)
   Genes: BN373_RS14105 or WP_004224087.1 or BN373_RS16120

12. 12-methyl-tridecanoyl-ACP[acyl-carrier-protein] transferase, EC 2.3.1.180
   12-methyl-tridecanoyl-ACP + CoA ⇌ acyl carrier protein + fa1coa,Iso-C14:0 CoA Isotetradecanoyl-CoA  (cytoplasm)
   Genes: BN373_RS14105 or WP_004224087.1 or BN373_RS16120

13. 3-methylbutanoyl-CoA[acyl-carrier-protein] transferase, EC 2.3.1.180
   acyl carrier protein + Isovaleryl-CoA ⇌ 3-methylbutanoyl-ACP,isovaleryl-ACP + CoA  (cytoplasm)
   Genes: BN373_RS14105 or WP_004224087.1 or BN373_RS16120

14. hexadecanoyl-ACP[acyl-carrier-protein] transferase, EC 2.3.1.180
   CoA + Palmitoyl-ACP (n-C16:0ACP) ⇌ acyl carrier protein + Palmitoyl-CoA (n-C16:0CoA)  (cytoplasm)
   Genes: BN373_RS14105 or WP_004224087.1 or BN373_RS16120

15. stearyl-ACP[acyl-carrier-protein] transferase, EC 2.3.1.180
   CoA + Octadecanoyl-ACP (n-C18:0ACP) ⇌ acyl carrier protein + Stearoyl-CoA (n-C18:0CoA)  (cytoplasm)
   Genes: BN373_RS16120 or BN373_RS14105 or WP_004224087.1

16. tetradecanoyl-ACP[acyl-carrier-protein] transferase, EC 2.3.1.180
   CoA + Myristoyl-ACP (n-C14:0ACP) ⇌ acyl carrier protein + Tetradecanoyl-CoA (n-C14:0CoA)  (cytoplasm)
   Genes: BN373_RS16120 or BN373_RS14105 or WP_004224087.1

17. myristoyl-1-acylglycerol-3-phosphate O-acyltransferase, EC 2.3.1.51
   1-tetradecanoyl-sn-glycerol 3-phosphate + Tetradecanoyl-CoA (n-C14:0CoA) → CoA + 1,2-ditetradecanoyl-sn-glycerol 3-phosphate  (cytoplasm)
   Genes: BN373_RS04585 or WP_002916826.1

18. CDP-diacylglycerol synthetase (n-C14:0), EC 2.7.7.41
   CTP + H+ + 1,2-ditetradecanoyl-sn-glycerol 3-phosphate → CDP-1,2-ditetradecanoylglycerol + Diphosphate  (cytoplasm)
   Genes: WP_002889318.1 or BN373_RS21175

19. CDP-Diacylglycerol pyrophostatase (n-C14:0), EC 3.6.1.26
   CDP-1,2-ditetradecanoylglycerol + H2O → CMP + 2 H+ + 1,2-ditetradecanoyl-sn-glycerol 3-phosphate  (cytoplasm)
   Genes: BN373_RS01815

20. Phosphatidylglycerol synthase (n-C14:0), EC 2.7.8.5
   CDP-1,2-ditetradecanoylglycerol + Glycerol 3-phosphate → CMP + H+ + Phosphatidylglycerophosphate (ditetradecanoyl, n-C14:0)  (cytoplasm)
   Genes: BN373_RS09890 or WP_004141115.1

21. phosphatidylglycerol phosphate phosphatase (n-C14:0), EC 3.1.3.27
   H2O + Phosphatidylglycerophosphate (ditetradecanoyl, n-C14:0) → Phosphatidylglycerol (ditetradecanoyl, n-C14:0) + phosphate  (cytoplasm)
   Genes: WP_004204830.1 or BN373_RS20285 or WP_002901779.1 or BN373_RS15160

22. myristoyl-cardiolipin synthase, EC 2.7.8.-
   2 Phosphatidylglycerol (ditetradecanoyl, n-C14:0) ⇌ cardiolipin (tetratetradecanoyl, n-C14:0) + Glycerol  (cytoplasm)
   Genes: BN373_RS17685 or BN373_RS10915

23. palmitoyl-cardiolipin synthase, EC 2.7.8.-
   2 Phosphatidylglycerol (dihexadecanoyl, n-C16:0) ⇌ cardiolipin (tetrahexadecanoyl, n-C16:0) + Glycerol  (cytoplasm)
   Genes: BN373_RS17685 or BN373_RS10915

24. stearoyl-cardiolipin synthase, EC 2.7.8.-
   2 Phosphatidylglycerol (dioctadecanoyl, n-C18:0) ⇌ cardiolipin (tetraoctadecanoyl, n-C18:0) + Glycerol  (cytoplasm)
   Genes: BN373_RS10915 or BN373_RS17685

25. anteisopentadecanoyl-cardiolipin synthase, EC 2.7.8.-
   2 Phosphatidylglycerol (12-methyl-tetradecanoyl, anteiso-C15) ⇌ cardiolipin (12-methyl-tetradecanoyl, anteiso-C15) + Glycerol  (cytoplasm)
   Genes: BN373_RS10915 or BN373_RS17685

26. anteisoheptadecanoyl-cardiolipin synthase, EC 2.7.8.-
   2 Phosphatidylglycerol (14-methyl-hexadecanoyl, anteiso-C17) ⇌ cardiolipin (14-methyl-hexadecanoyl, anteiso-C17) + Glycerol  (cytoplasm)
   Genes: BN373_RS17685 or BN373_RS10915

27. isotetradecanoyl-cardiolipin synthase, EC 2.7.8.-
   2 Phosphatidylglycerol (12-methyltridecanoyl, iso-C14) ⇌ cardiolipin (12-methyl-tridecanoyl, iso-C14) + Glycerol  (cytoplasm)
   Genes: BN373_RS10915 or BN373_RS17685

28. isopentadecanoyl-cardiolipin synthase, EC 2.7.8.-
   2 Phosphatidylglycerol (13-methyltetradecanoyl, iso-C15) ⇌ cardiolipin (13-methyl-tetradecanoyl, iso-C15) + Glycerol  (cytoplasm)
   Genes: BN373_RS17685 or BN373_RS10915

29. isohexadecanoyl-cardiolipin synthase, EC 2.7.8.-
   2 Phosphatidylglycerol (14-methylpentadecanoyl, iso-C16) ⇌ cardiolipin (14-methyl-pentadecanoyl, iso-C16) + Glycerol  (cytoplasm)
   Genes: BN373_RS17685 or BN373_RS10915

30. isoheptadecanoyl-cardiolipin synthase, EC 2.7.8.-
   2 Phosphatidylglycerol (15-methyl-hexadecanoyl, iso-C17) ⇌ cardiolipin (15-methyl-hexadecanoyl, iso-C17) + Glycerol  (cytoplasm)
   Genes: BN373_RS10915 or BN373_RS17685

31. Glycerol dehydratase, EC 4.2.1.30
   Glycerol → 3-Hydroxypropanal + H2O  (cytoplasm)

32. Glycerol dehydrogenase, EC 1.1.1.6
   Glycerol + NAD+ → glycerone + H+ + NADH  (cytoplasm)
   Genes: WP_002917681.1 or BN373_RS18640 or WP_004146274.1 or BN373_RS04290 or BN373_RS00730 or BN373_RS04290 or BN373_RS00730 or WP_002917681.1 or WP_004146274.1 or BN373_RS18640

33. dihydroxyacetone kinase, EC 2.7.1.29
   ATP + glycerone → ADP + Dihydroxyacetone phosphate + H+  (cytoplasm)
   Genes: BN373_RS04270

34. Alkaline Phosphatase, EC 3.1.3.1
   Dihydroxyacetone phosphate + H2O → glycerone + phosphate  (cytoplasm)
   Genes: BN373_RS20500 or WP_004222931.1 or WP_002902516.1 or WP_004191195.1 or WP_004901584.1

35. Glycerol-3-Phosphate Dehydrogenase (NAD), EC 1.1.1.94
   Glycerol 3-phosphate + NAD+ ⇌ Dihydroxyacetone phosphate + H+ + NADH  (cytoplasm)
   Genes: BN373_RS02090 or BN373_RS02090

36. Acyl-CoA:glycerone-phosphate O-acyltransferase
   Acyl coenzyme A + Dihydroxyacetone phosphate ⇌ 1-acylglycerone 3-phosphate(2-) + CoA + H+  (cytoplasm)
   Genes: WP_004146576.1 or BN373_RS24415

37. Glycerol Kinase, EC 2.7.1.30
   ATP + Glycerol → ADP + Glycerol 3-phosphate + H+  (cytoplasm)
   Genes: BN373_RS01795 or WP_002922944.1

38. glycerol-3-phosphate acyltransferase (C12:0), EC 2.3.1.15
   Dodecanoyl-ACP (n-C12:0ACP) + Glycerol 3-phosphate → 1-acyl-sn-glycerol 3-phosphate(2-) + acyl carrier protein  (cytoplasm)
   Genes: BN373_RS24240 or WP_004144530.1 or (BN373_RS04445 and BN373_RS16130)

39. 1-tetradecanoyl-sn-glycerol 3-phosphate O-acyltransferase (n-C12:0), EC 2.3.1.51
   1-acyl-sn-glycerol 3-phosphate(2-) + Dodecanoyl-ACP (n-C12:0ACP) → acyl carrier protein + 1,2-didodecanoyl-sn-glycerol 3-phosphate  (cytoplasm)
   Genes: WP_002916826.1 or BN373_RS04585

40. CDP-diacylglycerol synthetase (n-C12:0), EC 2.7.7.41
   CTP + H+ + 1,2-didodecanoyl-sn-glycerol 3-phosphate → CDP-1,2-didodecanoylglycerol + Diphosphate  (cytoplasm)
   Genes: WP_002889318.1 or BN373_RS21175

41. CDP-Diacylglycerol pyrophostatase (n-C12:0), EC 3.6.1.26
   CDP-1,2-didodecanoylglycerol + H2O → CMP + 2 H+ + 1,2-didodecanoyl-sn-glycerol 3-phosphate  (cytoplasm)
   Genes: BN373_RS01815

42. Phosphatidylglycerol synthase (n-C12:0), EC 2.7.8.5
   CDP-1,2-didodecanoylglycerol + Glycerol 3-phosphate → CMP + H+ + Phosphatidylglycerophosphate (didodecanoyl, n-C12:0)  (cytoplasm)
   Genes: BN373_RS09890 or WP_004141115.1

43. phosphatidylglycerol phosphate phosphatase (n-C14:0), EC 3.1.3.27
   H2O + Phosphatidylglycerophosphate (didodecanoyl, n-C12:0) → Phosphatidylglycerol (didodecanoyl, n-C12:0) + phosphate  (cytoplasm)
   Genes: BN373_RS20285 or WP_004204830.1 or BN373_RS15160 or WP_002901779.1

44. Lysophospholipase L1 (2-acylglycerophosphotidate, n-C12:0), EC 3.1.1.5
   1-acyl-sn-glycerol 3-phosphate(2-) + H2O → laurate + Glycerol 3-phosphate + H+  (cytoplasm)
   Genes: WP_002883412.1 or BN373_RS00345

45. glycerol-3-phosphate acyltransferase (C14:0), EC 2.3.1.15
   Glycerol 3-phosphate + Myristoyl-ACP (n-C14:0ACP) → 1-tetradecanoyl-sn-glycerol 3-phosphate + acyl carrier protein  (cytoplasm)
   Genes: BN373_RS24240 or WP_004144530.1 or (BN373_RS04445 and BN373_RS16130)

46. 1-tetradecanoyl-sn-glycerol 3-phosphate O-acyltransferase (n-C14:0), EC 2.3.1.51
   1-tetradecanoyl-sn-glycerol 3-phosphate + Myristoyl-ACP (n-C14:0ACP) → acyl carrier protein + 1,2-ditetradecanoyl-sn-glycerol 3-phosphate  (cytoplasm)
   Genes: WP_002916826.1 or BN373_RS04585

47. Lysophospholipase L1 (2-acylglycerophosphotidate, n-C14:0), EC 3.1.1.5
   1-tetradecanoyl-sn-glycerol 3-phosphate + H2O → Glycerol 3-phosphate + H+ + tetradecanoate (n-C14:0)  (cytoplasm)
   Genes: BN373_RS00345 or WP_002883412.1

48. glycerol-3-phosphate acyltransferase (C14:1), EC 2.3.1.15
   Glycerol 3-phosphate + cis-tetradec-7-enoyl-[acyl-carrier protein] (n-C14:1) → 1-tetradec-7-enoyl-sn-glycerol 3-phosphate + acyl carrier protein  (cytoplasm)
   Genes: BN373_RS24240 or WP_004144530.1 or (BN373_RS04445 and BN373_RS16130)

49. 1-tetradec-7-enoyl-sn-glycerol 3-phosphate O-acyltransferase (n-C14:1), EC 2.3.1.51
   1-tetradec-7-enoyl-sn-glycerol 3-phosphate + cis-tetradec-7-enoyl-[acyl-carrier protein] (n-C14:1) → acyl carrier protein + 1,2-ditetradec-7-enoyl-sn-glycerol 3-phosphate  (cytoplasm)
   Genes: BN373_RS04585 or WP_002916826.1

50. CDP-diacylglycerol synthetase (n-C14:1), EC 2.7.7.41
   CTP + H+ + 1,2-ditetradec-7-enoyl-sn-glycerol 3-phosphate → CDP-1,2-ditetradec-7-enoylglycerol + Diphosphate  (cytoplasm)
   Genes: WP_002889318.1 or BN373_RS21175

51. CDP-Diacylglycerol pyrophostatase (n-C14:1), EC 3.6.1.26
   CDP-1,2-ditetradec-7-enoylglycerol + H2O → CMP + 2 H+ + 1,2-ditetradec-7-enoyl-sn-glycerol 3-phosphate  (cytoplasm)
   Genes: BN373_RS01815

52. Phosphatidylglycerol synthase (n-C14:1), EC 2.7.8.5
   CDP-1,2-ditetradec-7-enoylglycerol + Glycerol 3-phosphate → CMP + H+ + Phosphatidylglycerophosphate (ditetradec-7-enoyl, n-C14:1)  (cytoplasm)
   Genes: WP_004141115.1 or BN373_RS09890

53. phosphatidylglycerol phosphate phosphatase (n-C14:1), EC 3.1.3.27
   H2O + Phosphatidylglycerophosphate (ditetradec-7-enoyl, n-C14:1) → Phosphatidylglycerol (ditetradec-7-enoyl, n-C14:1) + phosphate  (cytoplasm)
   Genes: BN373_RS20285 or WP_004204830.1 or WP_002901779.1 or BN373_RS15160

54. Lysophospholipase L1 (2-acylglycerophosphotidate, n-C14:1), EC 3.1.1.5
   1-tetradec-7-enoyl-sn-glycerol 3-phosphate + H2O → Glycerol 3-phosphate + H+ + tetradecenoate (n-C14:1)  (cytoplasm)
   Genes: WP_002883412.1 or BN373_RS00345

55. glycerol-3-phosphate acyltransferase (C16:0), EC 2.3.1.15
   Glycerol 3-phosphate + Palmitoyl-ACP (n-C16:0ACP) → 1-hexadecanoyl-sn-glycerol 3-phosphate + acyl carrier protein  (cytoplasm)
   Genes: WP_004144530.1 or BN373_RS24240 or (BN373_RS04445 and BN373_RS16130)

56. palmitoyl-1-acylglycerol-3-phosphate O-acyltransferase, EC 2.3.1.51
   1-hexadecanoyl-sn-glycerol 3-phosphate + Palmitoyl-CoA (n-C16:0CoA) → CoA + 1,2-dihexadecanoyl-sn-glycerol 3-phosphate  (cytoplasm)
   Genes: WP_002916826.1 or BN373_RS04585

57. CDP-diacylglycerol synthetase (n-C16:0), EC 2.7.7.41
   CTP + H+ + 1,2-dihexadecanoyl-sn-glycerol 3-phosphate → CDP-1,2-dihexadecanoylglycerol + Diphosphate  (cytoplasm)
   Genes: WP_002889318.1 or BN373_RS21175

58. CDP-Diacylglycerol pyrophostatase (n-C16:0), EC 3.6.1.26
   CDP-1,2-dihexadecanoylglycerol + H2O → CMP + 2 H+ + 1,2-dihexadecanoyl-sn-glycerol 3-phosphate  (cytoplasm)
   Genes: BN373_RS01815

59. Phosphatidylglycerol synthase (n-C16:0), EC 2.7.8.5
   CDP-1,2-dihexadecanoylglycerol + Glycerol 3-phosphate → CMP + H+ + Phosphatidylglycerophosphate (dihexadecanoyl, n-C16:0)  (cytoplasm)
   Genes: BN373_RS09890 or WP_004141115.1

60. phosphatidylglycerol phosphate phosphatase (n-C16:0), EC 3.1.3.27
   H2O + Phosphatidylglycerophosphate (dihexadecanoyl, n-C16:0) → Phosphatidylglycerol (dihexadecanoyl, n-C16:0) + phosphate  (cytoplasm)
   Genes: WP_004204830.1 or BN373_RS20285 or WP_002901779.1 or BN373_RS15160

61. 1-hexadecanoyl-sn-glycerol 3-phosphate O-acyltransferase (n-C16:0), EC 2.3.1.51
   1-hexadecanoyl-sn-glycerol 3-phosphate + Palmitoyl-ACP (n-C16:0ACP) → acyl carrier protein + 1,2-dihexadecanoyl-sn-glycerol 3-phosphate  (cytoplasm)
   Genes: BN373_RS04585 or WP_002916826.1

62. Lysophospholipase L1 (2-acylglycerophosphotidate, n-C16:0), EC 3.1.1.5
   1-hexadecanoyl-sn-glycerol 3-phosphate + H2O → Glycerol 3-phosphate + H+ + Hexadecanoate (n-C16:0)  (cytoplasm)
   Genes: BN373_RS00345 or WP_002883412.1

63. glycerol-3-phosphate acyltransferase (C16:1), EC 2.3.1.15
   Glycerol 3-phosphate + cis-hexadec-9-enoyl-[acyl-carrier protein] (n-C16:1) → 1-hexadec-9-enoyl-sn-glycerol 3-phosphate + acyl carrier protein  (cytoplasm)
   Genes: BN373_RS24240 or WP_004144530.1 or (BN373_RS04445 and BN373_RS16130)

64. 1-hexadec-7-enoyl-sn-glycerol 3-phosphate O-acyltransferase (n-C16:1), EC 2.3.1.51
   1-hexadec-9-enoyl-sn-glycerol 3-phosphate + cis-hexadec-9-enoyl-[acyl-carrier protein] (n-C16:1) → acyl carrier protein + 1,2-dihexadec-9-enoyl-sn-glycerol 3-phosphate  (cytoplasm)
   Genes: WP_002916826.1 or BN373_RS04585

65. CDP-diacylglycerol synthetase (n-C16:1), EC 2.7.7.41
   CTP + H+ + 1,2-dihexadec-9-enoyl-sn-glycerol 3-phosphate → CDP-1,2-dihexadec-9-enoylglycerol + Diphosphate  (cytoplasm)
   Genes: WP_002889318.1 or BN373_RS21175

66. CDP-Diacylglycerol pyrophostatase (n-C16:1), EC 3.6.1.26
   CDP-1,2-dihexadec-9-enoylglycerol + H2O → CMP + 2 H+ + 1,2-dihexadec-9-enoyl-sn-glycerol 3-phosphate  (cytoplasm)
   Genes: BN373_RS01815

67. Phosphatidylglycerol synthase (n-C16:1), EC 2.7.8.5
   CDP-1,2-dihexadec-9-enoylglycerol + Glycerol 3-phosphate → CMP + H+ + Phosphatidylglycerophosphate (dihexadec-9-enoyl, n-C16:1)  (cytoplasm)
   Genes: WP_004141115.1 or BN373_RS09890

68. phosphatidylglycerol phosphate phosphatase (n-C16:1), EC 3.1.3.27
   H2O + Phosphatidylglycerophosphate (dihexadec-9-enoyl, n-C16:1) → Phosphatidylglycerol (dihexadec-9-enoyl, n-C16:1) + phosphate  (cytoplasm)
   Genes: BN373_RS20285 or WP_004204830.1 or BN373_RS15160 or WP_002901779.1

69. Lysophospholipase L1 (2-acylglycerophosphotidate, n-C16:1), EC 3.1.1.5
   1-hexadec-9-enoyl-sn-glycerol 3-phosphate + H2O → Glycerol 3-phosphate + H+ + Hexadecenoate (n-C16:1)  (cytoplasm)
   Genes: WP_002883412.1 or BN373_RS00345

70. glycerol-3-phosphate acyltransferase (C18:0), EC 2.3.1.15
   Glycerol 3-phosphate + Octadecanoyl-ACP (n-C18:0ACP) → 1-octadecanoyl-sn-glycerol 3-phosphate + acyl carrier protein  (cytoplasm)
   Genes: BN373_RS24240 or WP_004144530.1 or (BN373_RS16130 and BN373_RS04445)

71. stearoyl-1-acylglycerol-3-phosphate O-acyltransferase, EC 2.3.1.51
   1-octadecanoyl-sn-glycerol 3-phosphate + Stearoyl-CoA (n-C18:0CoA) → CoA + 1,2-dioctadecanoyl-sn-glycerol 3-phosphate  (cytoplasm)
   Genes: BN373_RS04585 or WP_002916826.1

72. CDP-diacylglycerol synthetase (n-C18:0), EC 2.7.7.41
   CTP + H+ + 1,2-dioctadecanoyl-sn-glycerol 3-phosphate → CDP-1,2-dioctadecanoylglycerol + Diphosphate  (cytoplasm)
   Genes: WP_002889318.1 or BN373_RS21175

73. CDP-Diacylglycerol pyrophostatase (n-C18:0), EC 3.6.1.26
   CDP-1,2-dioctadecanoylglycerol + H2O → CMP + 2 H+ + 1,2-dioctadecanoyl-sn-glycerol 3-phosphate  (cytoplasm)
   Genes: BN373_RS01815

74. Phosphatidylglycerol synthase (n-C18:0), EC 2.7.8.5
   CDP-1,2-dioctadecanoylglycerol + Glycerol 3-phosphate → CMP + H+ + Phosphatidylglycerophosphate (dioctadecanoyl, n-C18:0)  (cytoplasm)
   Genes: WP_004141115.1 or BN373_RS09890

75. phosphatidylglycerol phosphate phosphatase (n-C18:0), EC 3.1.3.27
   H2O + Phosphatidylglycerophosphate (dioctadecanoyl, n-C18:0) → Phosphatidylglycerol (dioctadecanoyl, n-C18:0) + phosphate  (cytoplasm)
   Genes: WP_004204830.1 or BN373_RS20285 or BN373_RS15160 or WP_002901779.1

76. Phosphatidylserine syntase (n-C18:0), EC 2.7.8.8
   CDP-1,2-dioctadecanoylglycerol + L-serine → CMP + H+ + phosphatidylserine (dioctadecanoyl, n-C18:0)  (cytoplasm)

77. Phosphatidylserine decarboxylase (n-C18:0), EC 4.1.1.65
   H+ + phosphatidylserine (dioctadecanoyl, n-C18:0) → CO2 + phosphatidylethanolamine (dioctadecanoyl, n-C18:0)  (cytoplasm)
   Genes: BN373_RS23615

78. 1-octadecanoyl-sn-glycerol 3-phosphate O-acyltransferase (n-C18:0), EC 2.3.1.51
   1-octadecanoyl-sn-glycerol 3-phosphate + Octadecanoyl-ACP (n-C18:0ACP) → acyl carrier protein + 1,2-dioctadecanoyl-sn-glycerol 3-phosphate  (cytoplasm)
   Genes: BN373_RS04585 or WP_002916826.1

79. Lysophospholipase L1 (2-acylglycerophosphotidate, n-C18:0), EC 3.1.1.5
   1-octadecanoyl-sn-glycerol 3-phosphate + H2O → Glycerol 3-phosphate + H+ + octadecanoate (n-C18:0)  (cytoplasm)
   Genes: BN373_RS00345 or WP_002883412.1

80. glycerol-3-phosphate acyltransferase (C18:1), EC 2.3.1.15
   Glycerol 3-phosphate + cis-octadec-11-enoyl-[acyl-carrier protein] (n-C18:1) → 1-octadec-11-enoyl-sn-glycerol 3-phosphate + acyl carrier protein  (cytoplasm)
   Genes: BN373_RS24240 or WP_004144530.1 or (BN373_RS04445 and BN373_RS16130)

81. 1-octadec-7-enoyl-sn-glycerol 3-phosphate O-acyltransferase (n-C18:1), EC 2.3.1.51
   1-octadec-11-enoyl-sn-glycerol 3-phosphate + cis-octadec-11-enoyl-[acyl-carrier protein] (n-C18:1) → acyl carrier protein + 1,2-dioctadec-11-enoyl-sn-glycerol 3-phosphate  (cytoplasm)
   Genes: WP_002916826.1 or BN373_RS04585

82. CDP-diacylglycerol synthetase (n-C18:1), EC 2.7.7.41
   CTP + H+ + 1,2-dioctadec-11-enoyl-sn-glycerol 3-phosphate → CDP-1,2-dioctadec-11-enoylglycerol + Diphosphate  (cytoplasm)
   Genes: WP_002889318.1 or BN373_RS21175

83. CDP-Diacylglycerol pyrophostatase (n-C18:1), EC 3.6.1.26
   CDP-1,2-dioctadec-11-enoylglycerol + H2O → CMP + 2 H+ + 1,2-dioctadec-11-enoyl-sn-glycerol 3-phosphate  (cytoplasm)
   Genes: BN373_RS01815

84. Phosphatidylglycerol synthase (n-C18:1), EC 2.7.8.5
   CDP-1,2-dioctadec-11-enoylglycerol + Glycerol 3-phosphate → CMP + H+ + Phosphatidylglycerophosphate (dioctadec-11-enoyl, n-C18:1)  (cytoplasm)
   Genes: BN373_RS09890 or WP_004141115.1

85. phosphatidylglycerol phosphate phosphatase (n-C18:1), EC 3.1.3.27
   H2O + Phosphatidylglycerophosphate (dioctadec-11-enoyl, n-C18:1) → Phosphatidylglycerol (dioctadec-11-enoyl, n-C18:1) + phosphate  (cytoplasm)
   Genes: WP_004204830.1 or BN373_RS20285 or WP_002901779.1 or BN373_RS15160

86. Lysophospholipase L1 (2-acylglycerophosphotidate, n-C18:1), EC 3.1.1.5
   1-octadec-11-enoyl-sn-glycerol 3-phosphate + H2O → Glycerol 3-phosphate + H+ + octadecenoate (n-C18:1)  (cytoplasm)
   Genes: BN373_RS00345 or WP_002883412.1

87. anteisopentadecanoyl-glycerol-3-phosphate O-acyltransferase, EC 2.3.1.15
   fa4coa,Anteiso-C15:0 CoA Anteisopentadecanoyl-CoA + Glycerol 3-phosphate + H+ → 1-anteisopentadecanoyl-sn-glycerol 3-phosphate (12-methyl-tetradecanoyl, anteiso-C15) + CoA  (cytoplasm)
   Genes: BN373_RS24240 or WP_004144530.1 or (BN373_RS16130 and BN373_RS04445)

88. anteisopentadecanoyl-1-acylglycerol-3-phosphate O-acyltransferase, EC 2.3.1.51
   1-anteisopentadecanoyl-sn-glycerol 3-phosphate (12-methyl-tetradecanoyl, anteiso-C15) + fa4coa,Anteiso-C15:0 CoA Anteisopentadecanoyl-CoA → CoA + H+ + 1,2-dianteisopentadecanoyl-sn-glycerol 3-phosphate (12-methyl-tetradecanoyl, anteiso-C15)  (cytoplasm)
   Genes: WP_002916826.1 or BN373_RS04585

89. anteisopentadecanoyl-phosphatidate cytidylyltransferase, EC 2.7.7.41
   CTP + H+ + 1,2-dianteisopentadecanoyl-sn-glycerol 3-phosphate (12-methyl-tetradecanoyl, anteiso-C15) → CDP-1,2-dianteisopentadecanoylglycerol (12-methyl-tetradecanoyl, anteiso-C15) + Diphosphate  (cytoplasm)
   Genes: WP_002889318.1 or BN373_RS21175

90. anteisopentadecanoyl-CDPdiacylglycerolsn-glycerol-3-phosphate 3-phosphatidyltransferase, EC 2.7.8.5
   CDP-1,2-dianteisopentadecanoylglycerol (12-methyl-tetradecanoyl, anteiso-C15) + Glycerol 3-phosphate → CMP + H+ + Phosphatidylglycerophosphate (12-methyl-tetradecanoyl, anteiso-C15)  (cytoplasm)
   Genes: BN373_RS09890 or WP_004141115.1

91. anteisopentadecanoyl-Phosphatidylglycerophosphate phosphohydrolase, EC 3.1.3.27
   H2O + Phosphatidylglycerophosphate (12-methyl-tetradecanoyl, anteiso-C15) → Phosphatidylglycerol (12-methyl-tetradecanoyl, anteiso-C15) + phosphate  (cytoplasm)
   Genes: BN373_RS20285 or WP_004204830.1 or WP_002901779.1 or BN373_RS15160

92. anteisoheptadecanoyl-glycerol-3-phosphate O-acyltransferase, EC 2.3.1.15
   fa12coa,Anteiso-C17:0 CoA Anteisoheptadecanoyl-CoA + Glycerol 3-phosphate → 1-anteisoheptadecanoyl-sn-glycerol 3-phosphate (14-methyl-hexadecanoyl, anteiso-C17) + CoA  (cytoplasm)
   Genes: BN373_RS24240 or WP_004144530.1 or (BN373_RS04445 and BN373_RS16130)

93. anteisoheptadecanoyl-1-acylglycerol-3-phosphate O-acyltransferase, EC 2.3.1.51
   1-anteisoheptadecanoyl-sn-glycerol 3-phosphate (14-methyl-hexadecanoyl, anteiso-C17) + fa12coa,Anteiso-C17:0 CoA Anteisoheptadecanoyl-CoA → CoA + 1,2-dianteisoheptadecanoyl-sn-glycerol 3-phosphate (14-methyl-hexadecanoyl, anteiso-C17)  (cytoplasm)
   Genes: BN373_RS04585 or WP_002916826.1

94. anteisoheptadecanoyl-phosphatidate cytidylyltransferase, EC 2.7.7.41
   CTP + H+ + 1,2-dianteisoheptadecanoyl-sn-glycerol 3-phosphate (14-methyl-hexadecanoyl, anteiso-C17) → CDP-1,2-dianteisoheptadecanoylglycerol (14-methyl-hexadecanoyl, anteiso-C17) + Diphosphate  (cytoplasm)
   Genes: BN373_RS21175 or WP_002889318.1

95. anteisoheptadecanoyl-CDPdiacylglycerolsn-glycerol-3-phosphate 3-phosphatidyltransferase, EC 2.7.8.5
   CDP-1,2-dianteisoheptadecanoylglycerol (14-methyl-hexadecanoyl, anteiso-C17) + Glycerol 3-phosphate → CMP + H+ + Phosphatidylglycerophosphate (14-methyl-hexadecanoyl, anteiso-C17)  (cytoplasm)
   Genes: WP_004141115.1 or BN373_RS09890

96. anteisoheptadecanoyl-Phosphatidylglycerophosphate phosphohydrolase, EC 3.1.3.27
   H2O + Phosphatidylglycerophosphate (14-methyl-hexadecanoyl, anteiso-C17) → Phosphatidylglycerol (14-methyl-hexadecanoyl, anteiso-C17) + phosphate  (cytoplasm)
   Genes: BN373_RS20285 or WP_004204830.1 or WP_002901779.1 or BN373_RS15160

97. anteisoheptadecanoyl-CDPdiacylglycerol-serine O-phosphatidyltransferase, EC 2.7.8.8
   CDP-1,2-dianteisoheptadecanoylglycerol (14-methyl-hexadecanoyl, anteiso-C17) + L-serine → CMP + H+ + Phosphatidylserine (14-methyl-hexadecanoyl, anteiso-C17)  (cytoplasm)

98. anteisoheptadecanoyl-phosphatidylserine decarboxylase, EC 4.1.1.65
   H+ + Phosphatidylserine (14-methyl-hexadecanoyl, anteiso-C17) → CO2 + Phosphatidylethanolamine (14-methyl-hexadecanoyl, anteiso-C17)  (cytoplasm)
   Genes: BN373_RS23615

99. isotetradecanoyl-glycerol-3-phosphate O-acyltransferase, EC 2.3.1.15
   Glycerol 3-phosphate + H+ + fa1coa,Iso-C14:0 CoA Isotetradecanoyl-CoA → 1-isotetradecanoyl-sn-glycerol 3-phosphate (12-methyl-tridecanoyl, iso-C14) + CoA  (cytoplasm)
   Genes: WP_004144530.1 or BN373_RS24240 or (BN373_RS16130 and BN373_RS04445)

100. isotetradecanoyl-1-acylglycerol-3-phosphate O-acyltransferase, EC 2.3.1.51
   1-isotetradecanoyl-sn-glycerol 3-phosphate (12-methyl-tridecanoyl, iso-C14) + fa1coa,Iso-C14:0 CoA Isotetradecanoyl-CoA → CoA + H+ + 1,2-diisotetradecanoyl-sn-glycerol 3-phosphate (12-methyl-tridecanoyl, iso-C14)  (cytoplasm)
   Genes: WP_002916826.1 or BN373_RS04585

101. isotetradecanoyl-phosphatidate cytidylyltransferase, EC 2.7.7.41
   CTP + H+ + 1,2-diisotetradecanoyl-sn-glycerol 3-phosphate (12-methyl-tridecanoyl, iso-C14) → CDP-1,2-diisotetradecanoylglycerol (12-methyl-tridecanoyl, iso-C14) + Diphosphate  (cytoplasm)
   Genes: BN373_RS21175 or WP_002889318.1

Subsystem: Glycerophospholipid metabolism